Alanine and Aspartate Metabolism in an organism or community that the file does not name
Subsystem of SRR9275534.asm1 (Gibbons-Lab/2021_microbiome_course_data), a genome-scale metabolic model of an organism or community that the file does not name. It holds 9 reactions and 12 genes.
The model file names no subsystems; reactions are grouped by the subsystem or pathway that their identifiers have in BiGG, VMH, KEGG or MetaCyc, so a group may be only a fragment of its pathway.

- L-Alanine ⇌ D-Alanine in the cytosol. Alanine racemase (EC 5.1.1.1), encoded by k141_313_36 or k141_79_30.
- 2-Oxoglutarate + L-Alanine ⇌ L-Glutamate + Pyruvate in the cytosol. L-alanine transaminase (EC 2.6.1.2), encoded by k141_251_12 or k141_83_32.
- 2-Oxoglutarate + L-Aspartate ⇌ L-Glutamate + Oxaloacetate in the cytosol. Aspartate transaminase (EC 2.6.1.1), encoded by k141_125_26 or k141_201_103 or k141_251_12 or k141_83_32.
- L-Alanine + Oxaloacetate ⇌ L-Aspartate + Pyruvate in the cytosol. E L-alanine-alpha-keto acid aminotransferase (EC 2.6.1.12), encoded by k141_260_19.
- L-Aspartate + ATP + L-Glutamine + H2O → AMP + L-Asparagine + L-Glutamate + H+ + Diphosphate in the cytosol. Asparagine synthase (glutamine-hydrolysing) (EC 6.3.5.4), encoded by k141_245_13 or k141_328_3.
- L-Asparagine + H2O → L-Aspartate + Ammonium in the cytosol. L-asparaginase (EC 3.5.1.1, 3.5.1.38, 3.5.5.4), encoded by k141_245_13 or k141_317_39.
- L-Aspartate + ATP + Ammonium → AMP + L-Asparagine + H+ + Diphosphate in the cytosol. Asparagine synthetase (EC 6.3.1.1, 6.3.5.4), encoded by k141_190_221 or k141_328_3.
- L-Aspartate + H2O + O2 → Hydrogen peroxide + Ammonium + Oxaloacetate in the cytosol. L-aspartate oxidase (EC 1.4.3.16, 1.4.3.2), encoded by k141_127_41.
- L-Asparagine + H2O → L-Aspartate + Ammonium in the periplasm. L-asparaginase (EC 3.5.1.1, 3.5.1.38, 3.5.5.4), encoded by k141_317_39.

Genes: k141_313_36, k141_79_30, k141_251_12, k141_83_32, k141_245_13, k141_317_39, k141_328_3, k141_190_221, k141_127_41, k141_125_26, k141_201_103, k141_260_19